One subsystem of ecModel_batch (SysBioChalmers/EnzymeConstrained_humanModels), a genome-scale metabolic model of Homo sapiens: 427 reactions and 5 genes (part 2 of 2).

210. (arm)
   (11Z,14Z,17Z)-eicosatrienoyl-CoA + L-carnitine => pmet_HMR_2735  (mitochondria)
   Genes: CRAT or CPT2

211. (No1)
   7.215e-06 prot_P43155 [extracellular] + pmet_HMR_2735 [mitochondria] => (11Z,14Z,17Z)-eicosatrienoylcarnitine [mitochondria] + CoA [mitochondria]
   Genes: CRAT

212. (reversible) (arm)
   (11Z,14Z,17Z)-eicosatrienoylcarnitine + CoA => pmet_HMR_2735_REV  (mitochondria)
   Genes: CRAT or CPT2

213. (reversible) (No1)
   7.215e-06 prot_P43155 [extracellular] + pmet_HMR_2735_REV [mitochondria] => (11Z,14Z,17Z)-eicosatrienoyl-CoA [mitochondria] + L-carnitine [mitochondria]
   Genes: CRAT

214. (arm)
   13,16,19-docosatrienoyl-CoA + L-carnitine => pmet_HMR_2738  (mitochondria)
   Genes: CRAT or CPT2

215. (No1)
   7.215e-06 prot_P43155 [extracellular] + pmet_HMR_2738 [mitochondria] => 13,16,19-docosatrienoylcarnitine [mitochondria] + CoA [mitochondria]
   Genes: CRAT

216. (reversible) (arm)
   13,16,19-docosatrienoylcarnitine + CoA => pmet_HMR_2738_REV  (mitochondria)
   Genes: CRAT or CPT2

217. (reversible) (No1)
   7.215e-06 prot_P43155 [extracellular] + pmet_HMR_2738_REV [mitochondria] => 13,16,19-docosatrienoyl-CoA [mitochondria] + L-carnitine [mitochondria]
   Genes: CRAT

218. (arm)
   10,13,16,19-docosatetraenoyl-CoA + L-carnitine => pmet_HMR_2741  (mitochondria)
   Genes: CRAT or CPT2

219. (No1)
   7.215e-06 prot_P43155 [extracellular] + pmet_HMR_2741 [mitochondria] => 10,13,16,19-docosatetraenoylcarnitine [mitochondria] + CoA [mitochondria]
   Genes: CRAT

220. (reversible) (arm)
   10,13,16,19-docosatetraenoylcarnitine + CoA => pmet_HMR_2741_REV  (mitochondria)
   Genes: CRAT or CPT2

221. (reversible) (No1)
   7.215e-06 prot_P43155 [extracellular] + pmet_HMR_2741_REV [mitochondria] => 10,13,16,19-docosatetraenoyl-CoA [mitochondria] + L-carnitine [mitochondria]
   Genes: CRAT

222. (arm)
   (7Z,10Z,13Z,16Z)-docosatetraenoyl-CoA + L-carnitine => pmet_HMR_2761  (mitochondria)
   Genes: CRAT or CPT2

223. (No1)
   7.215e-06 prot_P43155 [extracellular] + pmet_HMR_2761 [mitochondria] => CoA [mitochondria] + ocosatetraenoylcarnitine [mitochondria]
   Genes: CRAT

224. (reversible) (arm)
   CoA + ocosatetraenoylcarnitine => pmet_HMR_2761_REV  (mitochondria)
   Genes: CRAT or CPT2

225. (reversible) (No1)
   7.215e-06 prot_P43155 [extracellular] + pmet_HMR_2761_REV [mitochondria] => (7Z,10Z,13Z,16Z)-docosatetraenoyl-CoA [mitochondria] + L-carnitine [mitochondria]
   Genes: CRAT

226. (arm)
   (4Z,7Z,10Z,13Z,16Z)-docosapentaenoyl-CoA + L-carnitine => pmet_HMR_2766  (mitochondria)
   Genes: CRAT or CPT2

227. (No1)
   7.215e-06 prot_P43155 [extracellular] + pmet_HMR_2766 [mitochondria] => (4Z,7Z,10Z,13Z,16Z)-docosapentaenoylcarnitine [mitochondria] + CoA [mitochondria]
   Genes: CRAT

228. (reversible) (arm)
   (4Z,7Z,10Z,13Z,16Z)-docosapentaenoylcarnitine + CoA => pmet_HMR_2766_REV  (mitochondria)
   Genes: CRAT or CPT2

229. (reversible) (No1)
   7.215e-06 prot_P43155 [extracellular] + pmet_HMR_2766_REV [mitochondria] => (4Z,7Z,10Z,13Z,16Z)-docosapentaenoyl-CoA [mitochondria] + L-carnitine [mitochondria]
   Genes: CRAT

230. (arm)
   (11Z,14Z)-eicosadienoyl-CoA + L-carnitine => pmet_HMR_2770  (mitochondria)
   Genes: CRAT or CPT2

231. (No1)
   7.215e-06 prot_P43155 [extracellular] + pmet_HMR_2770 [mitochondria] => CoA [mitochondria] + eicosadienoylcarnitine [mitochondria]
   Genes: CRAT

232. (reversible) (arm)
   CoA + eicosadienoylcarnitine => pmet_HMR_2770_REV  (mitochondria)
   Genes: CRAT or CPT2

233. (reversible) (No1)
   7.215e-06 prot_P43155 [extracellular] + pmet_HMR_2770_REV [mitochondria] => (11Z,14Z)-eicosadienoyl-CoA [mitochondria] + L-carnitine [mitochondria]
   Genes: CRAT

234. (arm)
   (13Z,16Z)-docosadienoyl-CoA + L-carnitine => pmet_HMR_2773  (mitochondria)
   Genes: CRAT or CPT2

235. (No1)
   7.215e-06 prot_P43155 [extracellular] + pmet_HMR_2773 [mitochondria] => (13Z,16Z)-docosadienoylcarnitine [mitochondria] + CoA [mitochondria]
   Genes: CRAT

236. (reversible) (arm)
   (13Z,16Z)-docosadienoylcarnitine + CoA => pmet_HMR_2773_REV  (mitochondria)
   Genes: CRAT or CPT2

237. (reversible) (No1)
   7.215e-06 prot_P43155 [extracellular] + pmet_HMR_2773_REV [mitochondria] => (13Z,16Z)-docosadienoyl-CoA [mitochondria] + L-carnitine [mitochondria]
   Genes: CRAT

238. (arm)
   10,13,16-docosatrienoyl-CoA + L-carnitine => pmet_HMR_2776  (mitochondria)
   Genes: CRAT or CPT2

239. (No1)
   7.215e-06 prot_P43155 [extracellular] + pmet_HMR_2776 [mitochondria] => 10,13,16-docosatrienoylcarnitine [mitochondria] + CoA [mitochondria]
   Genes: CRAT

240. (reversible) (arm)
   10,13,16-docosatrienoylcarnitine + CoA => pmet_HMR_2776_REV  (mitochondria)
   Genes: CRAT or CPT2

241. (reversible) (No1)
   7.215e-06 prot_P43155 [extracellular] + pmet_HMR_2776_REV [mitochondria] => 10,13,16-docosatrienoyl-CoA [mitochondria] + L-carnitine [mitochondria]
   Genes: CRAT

242. (reversible) (arm)
   butyryl-CoA + L-carnitine => pmet_HMR_0161_REV  (mitochondria)
   Genes: CRAT or CPT2

243. (reversible) (No1)
   7.215e-06 prot_P43155 [extracellular] + pmet_HMR_0161_REV [mitochondria] => CoA [mitochondria] + O-butanoylcarnitine [mitochondria]
   Genes: CRAT

244. (arm)
   CoA + O-butanoylcarnitine => pmet_HMR_0161  (mitochondria)
   Genes: CRAT or CPT2

245. (No1)
   pmet_HMR_0161 [mitochondria] + 7.215e-06 prot_P43155 [extracellular] => butyryl-CoA [mitochondria] + L-carnitine [mitochondria]
   Genes: CRAT

246. (reversible) (No1)
   L-carnitine [mitochondria] + octanoyl-CoA [mitochondria] + 0.00075689 prot_Q9UKG9 [extracellular] => CoA [mitochondria] + L-octanoylcarnitine [mitochondria]
   Genes: CROT

247. (reversible)
   L-carnitine [cytosol] + L-octanoylcarnitine [mitochondria] => L-carnitine [mitochondria] + L-octanoylcarnitine [cytosol]
   Genes: SLC25A20

248. (reversible) (arm)
   acetyl-CoA + L-carnitine => pmet_HMR_2593_REV  (mitochondria)
   Genes: CRAT or CPT2

249. (reversible) (No1)
   7.215e-06 prot_P43155 [extracellular] + pmet_HMR_2593_REV [mitochondria] => CoA [mitochondria] + O-acetylcarnitine [mitochondria]
   Genes: CRAT

250. (arm)
   CoA + O-acetylcarnitine => pmet_HMR_2593  (mitochondria)
   Genes: CRAT or CPT2

251. (No1)
   7.215e-06 prot_P43155 [extracellular] + pmet_HMR_2593 [mitochondria] => acetyl-CoA [mitochondria] + L-carnitine [mitochondria]
   Genes: CRAT

252. (reversible) (arm)
   L-carnitine + propanoyl-CoA => pmet_HMR_2598_REV  (mitochondria)
   Genes: CRAT or CPT2

253. (reversible) (No1)
   7.215e-06 prot_P43155 [extracellular] + pmet_HMR_2598_REV [mitochondria] => CoA [mitochondria] + O-propanoylcarnitine [mitochondria]
   Genes: CRAT

254. (arm)
   CoA + O-propanoylcarnitine => pmet_HMR_2598  (mitochondria)
   Genes: CRAT or CPT2

255. (No1)
   7.215e-06 prot_P43155 [extracellular] + pmet_HMR_2598 [mitochondria] => L-carnitine [mitochondria] + propanoyl-CoA [mitochondria]
   Genes: CRAT

256. (reversible) (arm)
   L-carnitine + malonyl-CoA => pmet_HMR_2601_REV  (mitochondria)
   Genes: CRAT or CPT2

257. (reversible) (No1)
   7.215e-06 prot_P43155 [extracellular] + pmet_HMR_2601_REV [mitochondria] => CoA [mitochondria] + malonyl-carnitin [mitochondria]
   Genes: CRAT

258. (arm)
   CoA + malonyl-carnitin => pmet_HMR_2601  (mitochondria)
   Genes: CRAT or CPT2

259. (No1)
   7.215e-06 prot_P43155 [extracellular] + pmet_HMR_2601 [mitochondria] => L-carnitine [mitochondria] + malonyl-CoA [mitochondria]
   Genes: CRAT

260. (reversible) (arm)
   L-carnitine + tridecanoyl-CoA => pmet_HMR_2607_REV  (mitochondria)
   Genes: CRAT or CPT2

261. (reversible) (No1)
   7.215e-06 prot_P43155 [extracellular] + pmet_HMR_2607_REV [mitochondria] => CoA [mitochondria] + tridecanoylcarnitine [mitochondria]
   Genes: CRAT

262. (arm)
   CoA + tridecanoylcarnitine => pmet_HMR_2607  (mitochondria)
   Genes: CRAT or CPT2

263. (No1)
   7.215e-06 prot_P43155 [extracellular] + pmet_HMR_2607 [mitochondria] => L-carnitine [mitochondria] + tridecanoyl-CoA [mitochondria]
   Genes: CRAT

264. (reversible) (arm)
   L-carnitine + myristoyl-CoA => pmet_HMR_2610_REV  (mitochondria)
   Genes: CRAT or CPT2

265. (reversible) (No1)
   7.215e-06 prot_P43155 [extracellular] + pmet_HMR_2610_REV [mitochondria] => CoA [mitochondria] + tetradecanoylcarnitine [mitochondria]
   Genes: CRAT

266. (arm)
   CoA + tetradecanoylcarnitine => pmet_HMR_2610  (mitochondria)
   Genes: CRAT or CPT2

267. (No1)
   7.215e-06 prot_P43155 [extracellular] + pmet_HMR_2610 [mitochondria] => L-carnitine [mitochondria] + myristoyl-CoA [mitochondria]
   Genes: CRAT

268. (reversible) (arm)
   L-carnitine + pentadecanoyl-CoA => pmet_HMR_2625_REV  (mitochondria)
   Genes: CRAT or CPT2

269. (reversible) (No1)
   7.215e-06 prot_P43155 [extracellular] + pmet_HMR_2625_REV [mitochondria] => CoA [mitochondria] + pentadecanoylcarnitine [mitochondria]
   Genes: CRAT

270. (arm)
   CoA + pentadecanoylcarnitine => pmet_HMR_2625  (mitochondria)
   Genes: CRAT or CPT2

271. (No1)
   7.215e-06 prot_P43155 [extracellular] + pmet_HMR_2625 [mitochondria] => L-carnitine [mitochondria] + pentadecanoyl-CoA [mitochondria]
   Genes: CRAT

272. (reversible) (arm)
   L-carnitine + palmitoyl-CoA => pmet_HMR_2630_REV  (mitochondria)
   Genes: CRAT or CPT2

273. (reversible) (No1)
   7.215e-06 prot_P43155 [extracellular] + pmet_HMR_2630_REV [mitochondria] => CoA [mitochondria] + L-palmitoylcarnitine [mitochondria]
   Genes: CRAT

274. (arm)
   CoA + L-palmitoylcarnitine => pmet_HMR_2630  (mitochondria)
   Genes: CRAT or CPT2

275. (No1)
   7.215e-06 prot_P43155 [extracellular] + pmet_HMR_2630 [mitochondria] => L-carnitine [mitochondria] + palmitoyl-CoA [mitochondria]
   Genes: CRAT

276. (reversible) (arm)
   L-carnitine + palmitoleoyl-CoA => pmet_HMR_2640_REV  (mitochondria)
   Genes: CRAT or CPT2

277. (reversible) (No1)
   7.215e-06 prot_P43155 [extracellular] + pmet_HMR_2640_REV [mitochondria] => CoA [mitochondria] + palmitoleoyl-carnitine [mitochondria]
   Genes: CRAT

278. (arm)
   CoA + palmitoleoyl-carnitine => pmet_HMR_2640  (mitochondria)
   Genes: CRAT or CPT2

279. (No1)
   7.215e-06 prot_P43155 [extracellular] + pmet_HMR_2640 [mitochondria] => L-carnitine [mitochondria] + palmitoleoyl-CoA [mitochondria]
   Genes: CRAT

280. (reversible) (arm)
   L-carnitine + stearoyl-CoA => pmet_HMR_2656_REV  (mitochondria)
   Genes: CRAT or CPT2

281. (reversible) (No1)
   7.215e-06 prot_P43155 [extracellular] + pmet_HMR_2656_REV [mitochondria] => CoA [mitochondria] + stearoylcarnitine [mitochondria]
   Genes: CRAT

282. (arm)
   CoA + stearoylcarnitine => pmet_HMR_2656  (mitochondria)
   Genes: CRAT or CPT2

283. (No1)
   7.215e-06 prot_P43155 [extracellular] + pmet_HMR_2656 [mitochondria] => L-carnitine [mitochondria] + stearoyl-CoA [mitochondria]
   Genes: CRAT

284. (reversible) (arm)
   cis-vaccenoyl-CoA + L-carnitine => pmet_HMR_2662_REV  (mitochondria)
   Genes: CRAT or CPT2

285. (reversible) (No1)
   7.215e-06 prot_P43155 [extracellular] + pmet_HMR_2662_REV [mitochondria] => CoA [mitochondria] + octadecenoylcarnitine(7) [mitochondria]
   Genes: CRAT

286. (arm)
   CoA + octadecenoylcarnitine(7) => pmet_HMR_2662  (mitochondria)
   Genes: CRAT or CPT2

287. (No1)
   7.215e-06 prot_P43155 [extracellular] + pmet_HMR_2662 [mitochondria] => cis-vaccenoyl-CoA [mitochondria] + L-carnitine [mitochondria]
   Genes: CRAT

288. (reversible) (arm)
   L-carnitine + oleoyl-CoA => pmet_HMR_2665_REV  (mitochondria)
   Genes: CRAT or CPT2

289. (reversible) (No1)
   7.215e-06 prot_P43155 [extracellular] + pmet_HMR_2665_REV [mitochondria] => CoA [mitochondria] + L-oleoylcarnitine [mitochondria]
   Genes: CRAT

290. (arm)
   CoA + L-oleoylcarnitine => pmet_HMR_2665  (mitochondria)
   Genes: CRAT or CPT2

291. (No1)
   7.215e-06 prot_P43155 [extracellular] + pmet_HMR_2665 [mitochondria] => L-carnitine [mitochondria] + oleoyl-CoA [mitochondria]
   Genes: CRAT

292. (reversible) (arm)
   L-carnitine + nonadecanoyl-CoA => pmet_HMR_2677_REV  (mitochondria)
   Genes: CRAT or CPT2

293. (reversible) (No1)
   7.215e-06 prot_P43155 [extracellular] + pmet_HMR_2677_REV [mitochondria] => CoA [mitochondria] + nonadecanoylcarnitine [mitochondria]
   Genes: CRAT

294. (arm)
   CoA + nonadecanoylcarnitine => pmet_HMR_2677  (mitochondria)
   Genes: CRAT or CPT2

295. (No1)
   7.215e-06 prot_P43155 [extracellular] + pmet_HMR_2677 [mitochondria] => L-carnitine [mitochondria] + nonadecanoyl-CoA [mitochondria]
   Genes: CRAT

296. (reversible) (arm)
   eicosanoyl-CoA + L-carnitine => pmet_HMR_2680_REV  (mitochondria)
   Genes: CRAT or CPT2

297. (reversible) (No1)
   7.215e-06 prot_P43155 [extracellular] + pmet_HMR_2680_REV [mitochondria] => CoA [mitochondria] + eicosanoylcarnitine [mitochondria]
   Genes: CRAT

298. (arm)
   CoA + eicosanoylcarnitine => pmet_HMR_2680  (mitochondria)
   Genes: CRAT or CPT2

299. (No1)
   7.215e-06 prot_P43155 [extracellular] + pmet_HMR_2680 [mitochondria] => eicosanoyl-CoA [mitochondria] + L-carnitine [mitochondria]
   Genes: CRAT

300. (reversible) (arm)
   heneicosanoyl-CoA + L-carnitine => pmet_HMR_2701_REV  (mitochondria)
   Genes: CRAT or CPT2

301. (reversible) (No1)
   7.215e-06 prot_P43155 [extracellular] + pmet_HMR_2701_REV [mitochondria] => CoA [mitochondria] + heneicosanoylcarnitine [mitochondria]
   Genes: CRAT

302. (arm)
   CoA + heneicosanoylcarnitine => pmet_HMR_2701  (mitochondria)
   Genes: CRAT or CPT2

303. (No1)
   7.215e-06 prot_P43155 [extracellular] + pmet_HMR_2701 [mitochondria] => heneicosanoyl-CoA [mitochondria] + L-carnitine [mitochondria]
   Genes: CRAT

304. (reversible) (arm)
   docosanoyl-CoA + L-carnitine => pmet_HMR_2704_REV  (mitochondria)
   Genes: CRAT or CPT2

305. (reversible) (No1)
   7.215e-06 prot_P43155 [extracellular] + pmet_HMR_2704_REV [mitochondria] => CoA [mitochondria] + docosanoylcarnitine [mitochondria]
   Genes: CRAT

306. (arm)
   CoA + docosanoylcarnitine => pmet_HMR_2704  (mitochondria)
   Genes: CRAT or CPT2

307. (No1)
   7.215e-06 prot_P43155 [extracellular] + pmet_HMR_2704 [mitochondria] => docosanoyl-CoA [mitochondria] + L-carnitine [mitochondria]
   Genes: CRAT

308. (reversible) (arm)
   L-carnitine + linolenoyl-CoA => pmet_HMR_2713_REV  (mitochondria)
   Genes: CRAT or CPT2

309. (reversible) (No1)
   7.215e-06 prot_P43155 [extracellular] + pmet_HMR_2713_REV [mitochondria] => CoA [mitochondria] + octadecatrienoylcarnitine [mitochondria]
   Genes: CRAT

310. (arm)
   CoA + octadecatrienoylcarnitine => pmet_HMR_2713  (mitochondria)
   Genes: CRAT or CPT2

311. (No1)
   7.215e-06 prot_P43155 [extracellular] + pmet_HMR_2713 [mitochondria] => L-carnitine [mitochondria] + linolenoyl-CoA [mitochondria]
   Genes: CRAT

312. (reversible) (arm)
   gamma-linolenoyl-CoA + L-carnitine => pmet_HMR_2750_REV  (mitochondria)
   Genes: CRAT or CPT2

313. (reversible) (No1)
   7.215e-06 prot_P43155 [extracellular] + pmet_HMR_2750_REV [mitochondria] => CoA [mitochondria] + gamma-linolenoylcarnitine [mitochondria]
   Genes: CRAT

314. (arm)
   CoA + gamma-linolenoylcarnitine => pmet_HMR_2750  (mitochondria)
   Genes: CRAT or CPT2

315. (No1)
   7.215e-06 prot_P43155 [extracellular] + pmet_HMR_2750 [mitochondria] => gamma-linolenoyl-CoA [mitochondria] + L-carnitine [mitochondria]
   Genes: CRAT

316. (reversible) (arm)
   dihomo-gamma-linolenoyl-CoA + L-carnitine => pmet_HMR_2754_REV  (mitochondria)
   Genes: CRAT or CPT2

317. (reversible) (No1)
   7.215e-06 prot_P43155 [extracellular] + pmet_HMR_2754_REV [mitochondria] => CoA [mitochondria] + eicosatrienoylcarnitine [mitochondria]
   Genes: CRAT

318. (arm)
   CoA + eicosatrienoylcarnitine => pmet_HMR_2754  (mitochondria)
   Genes: CRAT or CPT2

319. (No1)
   7.215e-06 prot_P43155 [extracellular] + pmet_HMR_2754 [mitochondria] => dihomo-gamma-linolenoyl-CoA [mitochondria] + L-carnitine [mitochondria]
   Genes: CRAT

320. (reversible) (arm)
   arachidonyl-CoA + L-carnitine => pmet_HMR_2758_REV  (mitochondria)
   Genes: CRAT or CPT2

321. (reversible) (No1)
   7.215e-06 prot_P43155 [extracellular] + pmet_HMR_2758_REV [mitochondria] => arachidonyl-carnitine [mitochondria] + CoA [mitochondria]
   Genes: CRAT

322. (arm)
   arachidonyl-carnitine + CoA => pmet_HMR_2758  (mitochondria)
   Genes: CRAT or CPT2

323. (No1)
   7.215e-06 prot_P43155 [extracellular] + pmet_HMR_2758 [mitochondria] => arachidonyl-CoA [mitochondria] + L-carnitine [mitochondria]
   Genes: CRAT

324. (No2)
   0.0057438 prot_P23786 [extracellular] + pmet_HMR_2758 [mitochondria] => arachidonyl-CoA [mitochondria] + L-carnitine [mitochondria]
   Genes: CPT2

325. (reversible) (No2)
   0.0057438 prot_P23786 [extracellular] + pmet_HMR_2758_REV [mitochondria] => arachidonyl-carnitine [mitochondria] + CoA [mitochondria]
   Genes: CPT2

326. (No2)
   0.0057438 prot_P23786 [extracellular] + pmet_HMR_2754 [mitochondria] => dihomo-gamma-linolenoyl-CoA [mitochondria] + L-carnitine [mitochondria]
   Genes: CPT2

327. (reversible) (No2)
   0.0057438 prot_P23786 [extracellular] + pmet_HMR_2754_REV [mitochondria] => CoA [mitochondria] + eicosatrienoylcarnitine [mitochondria]
   Genes: CPT2

328. (No2)
   0.0057438 prot_P23786 [extracellular] + pmet_HMR_2750 [mitochondria] => gamma-linolenoyl-CoA [mitochondria] + L-carnitine [mitochondria]
   Genes: CPT2

329. (reversible) (No2)
   0.0057438 prot_P23786 [extracellular] + pmet_HMR_2750_REV [mitochondria] => CoA [mitochondria] + gamma-linolenoylcarnitine [mitochondria]
   Genes: CPT2

330. (No2)
   0.0057438 prot_P23786 [extracellular] + pmet_HMR_2713 [mitochondria] => L-carnitine [mitochondria] + linolenoyl-CoA [mitochondria]
   Genes: CPT2

331. (reversible) (No2)
   0.0057438 prot_P23786 [extracellular] + pmet_HMR_2713_REV [mitochondria] => CoA [mitochondria] + octadecatrienoylcarnitine [mitochondria]
   Genes: CPT2

332. (No2)
   0.0057438 prot_P23786 [extracellular] + pmet_HMR_2704 [mitochondria] => docosanoyl-CoA [mitochondria] + L-carnitine [mitochondria]
   Genes: CPT2

333. (reversible) (No2)
   0.0057438 prot_P23786 [extracellular] + pmet_HMR_2704_REV [mitochondria] => CoA [mitochondria] + docosanoylcarnitine [mitochondria]
   Genes: CPT2

334. (No2)
   0.0057438 prot_P23786 [extracellular] + pmet_HMR_2701 [mitochondria] => heneicosanoyl-CoA [mitochondria] + L-carnitine [mitochondria]
   Genes: CPT2

335. (reversible) (No2)
   0.0057438 prot_P23786 [extracellular] + pmet_HMR_2701_REV [mitochondria] => CoA [mitochondria] + heneicosanoylcarnitine [mitochondria]
   Genes: CPT2

336. (No2)
   0.0057438 prot_P23786 [extracellular] + pmet_HMR_2680 [mitochondria] => eicosanoyl-CoA [mitochondria] + L-carnitine [mitochondria]
   Genes: CPT2

337. (reversible) (No2)
   0.0057438 prot_P23786 [extracellular] + pmet_HMR_2680_REV [mitochondria] => CoA [mitochondria] + eicosanoylcarnitine [mitochondria]
   Genes: CPT2

338. (No2)
   0.0057438 prot_P23786 [extracellular] + pmet_HMR_2677 [mitochondria] => L-carnitine [mitochondria] + nonadecanoyl-CoA [mitochondria]
   Genes: CPT2

339. (reversible) (No2)
   0.0057438 prot_P23786 [extracellular] + pmet_HMR_2677_REV [mitochondria] => CoA [mitochondria] + nonadecanoylcarnitine [mitochondria]
   Genes: CPT2

340. (No2)
   0.0057438 prot_P23786 [extracellular] + pmet_HMR_2665 [mitochondria] => L-carnitine [mitochondria] + oleoyl-CoA [mitochondria]
   Genes: CPT2

341. (reversible) (No2)
   0.0057438 prot_P23786 [extracellular] + pmet_HMR_2665_REV [mitochondria] => CoA [mitochondria] + L-oleoylcarnitine [mitochondria]
   Genes: CPT2

342. (No2)
   0.0057438 prot_P23786 [extracellular] + pmet_HMR_2662 [mitochondria] => cis-vaccenoyl-CoA [mitochondria] + L-carnitine [mitochondria]
   Genes: CPT2

343. (reversible) (No2)
   0.0057438 prot_P23786 [extracellular] + pmet_HMR_2662_REV [mitochondria] => CoA [mitochondria] + octadecenoylcarnitine(7) [mitochondria]
   Genes: CPT2

344. (No2)
   0.0057438 prot_P23786 [extracellular] + pmet_HMR_2656 [mitochondria] => L-carnitine [mitochondria] + stearoyl-CoA [mitochondria]
   Genes: CPT2

345. (reversible) (No2)
   0.0057438 prot_P23786 [extracellular] + pmet_HMR_2656_REV [mitochondria] => CoA [mitochondria] + stearoylcarnitine [mitochondria]
   Genes: CPT2

346. (No2)
   0.0057438 prot_P23786 [extracellular] + pmet_HMR_2640 [mitochondria] => L-carnitine [mitochondria] + palmitoleoyl-CoA [mitochondria]
   Genes: CPT2

347. (reversible) (No2)
   0.0057438 prot_P23786 [extracellular] + pmet_HMR_2640_REV [mitochondria] => CoA [mitochondria] + palmitoleoyl-carnitine [mitochondria]
   Genes: CPT2

348. (No2)
   0.0057438 prot_P23786 [extracellular] + pmet_HMR_2630 [mitochondria] => L-carnitine [mitochondria] + palmitoyl-CoA [mitochondria]
   Genes: CPT2

349. (reversible) (No2)
   0.0057438 prot_P23786 [extracellular] + pmet_HMR_2630_REV [mitochondria] => CoA [mitochondria] + L-palmitoylcarnitine [mitochondria]
   Genes: CPT2

350. (No2)
   0.0057438 prot_P23786 [extracellular] + pmet_HMR_2625 [mitochondria] => L-carnitine [mitochondria] + pentadecanoyl-CoA [mitochondria]
   Genes: CPT2

351. (reversible) (No2)
   0.0057438 prot_P23786 [extracellular] + pmet_HMR_2625_REV [mitochondria] => CoA [mitochondria] + pentadecanoylcarnitine [mitochondria]
   Genes: CPT2

352. (No2)
   0.0057438 prot_P23786 [extracellular] + pmet_HMR_2610 [mitochondria] => L-carnitine [mitochondria] + myristoyl-CoA [mitochondria]
   Genes: CPT2

353. (reversible) (No2)
   0.0057438 prot_P23786 [extracellular] + pmet_HMR_2610_REV [mitochondria] => CoA [mitochondria] + tetradecanoylcarnitine [mitochondria]
   Genes: CPT2

354. (No2)
   0.0057438 prot_P23786 [extracellular] + pmet_HMR_2607 [mitochondria] => L-carnitine [mitochondria] + tridecanoyl-CoA [mitochondria]
   Genes: CPT2

355. (reversible) (No2)
   0.0057438 prot_P23786 [extracellular] + pmet_HMR_2607_REV [mitochondria] => CoA [mitochondria] + tridecanoylcarnitine [mitochondria]
   Genes: CPT2

356. (No2)
   0.0057438 prot_P23786 [extracellular] + pmet_HMR_2601 [mitochondria] => L-carnitine [mitochondria] + malonyl-CoA [mitochondria]
   Genes: CPT2

357. (reversible) (No2)
   0.0057438 prot_P23786 [extracellular] + pmet_HMR_2601_REV [mitochondria] => CoA [mitochondria] + malonyl-carnitin [mitochondria]
   Genes: CPT2

358. (No2)
   0.0057438 prot_P23786 [extracellular] + pmet_HMR_2598 [mitochondria] => L-carnitine [mitochondria] + propanoyl-CoA [mitochondria]
   Genes: CPT2

359. (reversible) (No2)
   0.0057438 prot_P23786 [extracellular] + pmet_HMR_2598_REV [mitochondria] => CoA [mitochondria] + O-propanoylcarnitine [mitochondria]
   Genes: CPT2

360. (No2)
   0.0057438 prot_P23786 [extracellular] + pmet_HMR_2593 [mitochondria] => acetyl-CoA [mitochondria] + L-carnitine [mitochondria]
   Genes: CPT2

361. (reversible) (No2)
   0.0057438 prot_P23786 [extracellular] + pmet_HMR_2593_REV [mitochondria] => CoA [mitochondria] + O-acetylcarnitine [mitochondria]
   Genes: CPT2

362. (No1)
   CoA [mitochondria] + L-octanoylcarnitine [mitochondria] + 0.00075689 prot_Q9UKG9 [extracellular] => L-carnitine [mitochondria] + octanoyl-CoA [mitochondria]
   Genes: CROT

363. (No2)
   pmet_HMR_0161 [mitochondria] + 0.0057438 prot_P23786 [extracellular] => butyryl-CoA [mitochondria] + L-carnitine [mitochondria]
   Genes: CPT2

364. (reversible) (No2)
   0.0057438 prot_P23786 [extracellular] + pmet_HMR_0161_REV [mitochondria] => CoA [mitochondria] + O-butanoylcarnitine [mitochondria]
   Genes: CPT2

365. (reversible) (No2)
   0.0057438 prot_P23786 [extracellular] + pmet_HMR_2776_REV [mitochondria] => 10,13,16-docosatrienoyl-CoA [mitochondria] + L-carnitine [mitochondria]
   Genes: CPT2

366. (No2)
   0.0057438 prot_P23786 [extracellular] + pmet_HMR_2776 [mitochondria] => 10,13,16-docosatrienoylcarnitine [mitochondria] + CoA [mitochondria]
   Genes: CPT2

367. (reversible) (No2)
   0.0057438 prot_P23786 [extracellular] + pmet_HMR_2773_REV [mitochondria] => (13Z,16Z)-docosadienoyl-CoA [mitochondria] + L-carnitine [mitochondria]
   Genes: CPT2

368. (No2)
   0.0057438 prot_P23786 [extracellular] + pmet_HMR_2773 [mitochondria] => (13Z,16Z)-docosadienoylcarnitine [mitochondria] + CoA [mitochondria]
   Genes: CPT2

369. (reversible) (No2)
   0.0057438 prot_P23786 [extracellular] + pmet_HMR_2770_REV [mitochondria] => (11Z,14Z)-eicosadienoyl-CoA [mitochondria] + L-carnitine [mitochondria]
   Genes: CPT2

370. (No2)
   0.0057438 prot_P23786 [extracellular] + pmet_HMR_2770 [mitochondria] => CoA [mitochondria] + eicosadienoylcarnitine [mitochondria]
   Genes: CPT2

371. (reversible) (No2)
   0.0057438 prot_P23786 [extracellular] + pmet_HMR_2766_REV [mitochondria] => (4Z,7Z,10Z,13Z,16Z)-docosapentaenoyl-CoA [mitochondria] + L-carnitine [mitochondria]
   Genes: CPT2

372. (No2)
   0.0057438 prot_P23786 [extracellular] + pmet_HMR_2766 [mitochondria] => (4Z,7Z,10Z,13Z,16Z)-docosapentaenoylcarnitine [mitochondria] + CoA [mitochondria]
   Genes: CPT2

373. (reversible) (No2)
   0.0057438 prot_P23786 [extracellular] + pmet_HMR_2761_REV [mitochondria] => (7Z,10Z,13Z,16Z)-docosatetraenoyl-CoA [mitochondria] + L-carnitine [mitochondria]
   Genes: CPT2

374. (No2)
   0.0057438 prot_P23786 [extracellular] + pmet_HMR_2761 [mitochondria] => CoA [mitochondria] + ocosatetraenoylcarnitine [mitochondria]
   Genes: CPT2

375. (reversible) (No2)
   0.0057438 prot_P23786 [extracellular] + pmet_HMR_2741_REV [mitochondria] => 10,13,16,19-docosatetraenoyl-CoA [mitochondria] + L-carnitine [mitochondria]
   Genes: CPT2

376. (No2)
   0.0057438 prot_P23786 [extracellular] + pmet_HMR_2741 [mitochondria] => 10,13,16,19-docosatetraenoylcarnitine [mitochondria] + CoA [mitochondria]
   Genes: CPT2

377. (reversible) (No2)
   0.0057438 prot_P23786 [extracellular] + pmet_HMR_2738_REV [mitochondria] => 13,16,19-docosatrienoyl-CoA [mitochondria] + L-carnitine [mitochondria]
   Genes: CPT2

378. (No2)
   0.0057438 prot_P23786 [extracellular] + pmet_HMR_2738 [mitochondria] => 13,16,19-docosatrienoylcarnitine [mitochondria] + CoA [mitochondria]
   Genes: CPT2

379. (reversible) (No2)
   0.0057438 prot_P23786 [extracellular] + pmet_HMR_2735_REV [mitochondria] => (11Z,14Z,17Z)-eicosatrienoyl-CoA [mitochondria] + L-carnitine [mitochondria]
   Genes: CPT2

380. (No2)
   0.0057438 prot_P23786 [extracellular] + pmet_HMR_2735 [mitochondria] => (11Z,14Z,17Z)-eicosatrienoylcarnitine [mitochondria] + CoA [mitochondria]
   Genes: CPT2

381. (reversible) (No2)
   0.0057438 prot_P23786 [extracellular] + pmet_HMR_2732_REV [mitochondria] => (4Z,7Z,10Z,13Z,16Z,19Z)-docosahexaenoyl-CoA [mitochondria] + L-carnitine [mitochondria]
   Genes: CPT2

382. (No2)
   0.0057438 prot_P23786 [extracellular] + pmet_HMR_2732 [mitochondria] => CoA [mitochondria] + docosahexaenoylcarnitine [mitochondria]
   Genes: CPT2

383. (reversible) (No2)
   0.0057438 prot_P23786 [extracellular] + pmet_HMR_2729_REV [mitochondria] => (7Z,10Z,13Z,16Z,19Z)-docosapentaenoyl-CoA [mitochondria] + L-carnitine [mitochondria]
   Genes: CPT2

384. (No2)
   0.0057438 prot_P23786 [extracellular] + pmet_HMR_2729 [mitochondria] => (7Z,10Z,13Z,16Z,19Z)-docosapentaenoylcarnitine [mitochondria] + CoA [mitochondria]
   Genes: CPT2

385. (reversible) (No2)
   0.0057438 prot_P23786 [extracellular] + pmet_HMR_2724_REV [mitochondria] => (5Z,8Z,11Z,14Z,17Z)-eicosapentaenoyl-CoA [mitochondria] + L-carnitine [mitochondria]
   Genes: CPT2

386. (No2)
   0.0057438 prot_P23786 [extracellular] + pmet_HMR_2724 [mitochondria] => (5Z,8Z,11Z,14Z,17Z)-eicosapentaenoylcarnitine [mitochondria] + CoA [mitochondria]
   Genes: CPT2

387. (reversible) (No2)
   0.0057438 prot_P23786 [extracellular] + pmet_HMR_2719_REV [mitochondria] => (8Z,11Z,14Z,17Z)-eicosatetraenoyl-CoA [mitochondria] + L-carnitine [mitochondria]
   Genes: CPT2

388. (No2)
   0.0057438 prot_P23786 [extracellular] + pmet_HMR_2719 [mitochondria] => (8Z,11Z,14Z,17Z)-eicosatetraenoylcarnitine [mitochondria] + CoA [mitochondria]
   Genes: CPT2

389. (reversible) (No2)
   0.0057438 prot_P23786 [extracellular] + pmet_HMR_2716_REV [mitochondria] => (6Z,9Z,12Z,15Z)-octadecatetraenoyl-CoA [mitochondria] + L-carnitine [mitochondria]
   Genes: CPT2

390. (No2)
   0.0057438 prot_P23786 [extracellular] + pmet_HMR_2716 [mitochondria] => (6Z,9Z,12Z,15Z)-octadecatetraenoylcarnitine [mitochondria] + CoA [mitochondria]
   Genes: CPT2

391. (reversible) (No2)
   0.0057438 prot_P23786 [extracellular] + pmet_HMR_2710_REV [mitochondria] => (11Z)-docosenoyl-CoA [mitochondria] + L-carnitine [mitochondria]
   Genes: CPT2

392. (No2)
   0.0057438 prot_P23786 [extracellular] + pmet_HMR_2710 [mitochondria] => CoA [mitochondria] + docosenoylcarnitine(11) [mitochondria]
   Genes: CPT2

393. (reversible) (No2)
   0.0057438 prot_P23786 [extracellular] + pmet_HMR_2707_REV [mitochondria] => (13Z)-docosenoyl-CoA [mitochondria] + L-carnitine [mitochondria]
   Genes: CPT2

394. (No2)
   0.0057438 prot_P23786 [extracellular] + pmet_HMR_2707 [mitochondria] => CoA [mitochondria] + docosenoylcarnitine [mitochondria]
   Genes: CPT2

395. (reversible) (No2)
   0.0057438 prot_P23786 [extracellular] + pmet_HMR_2697_REV [mitochondria] => (5Z,8Z,11Z)-eicosatrienoyl-CoA [mitochondria] + L-carnitine [mitochondria]
   Genes: CPT2

396. (No2)
   0.0057438 prot_P23786 [extracellular] + pmet_HMR_2697 [mitochondria] => (5Z,8Z,11Z)-eicosatrienoylcarnitine [mitochondria] + CoA [mitochondria]
   Genes: CPT2

397. (reversible) (No2)
   0.0057438 prot_P23786 [extracellular] + pmet_HMR_2692_REV [mitochondria] => (8Z,11Z)-eicosadienoyl-CoA [mitochondria] + L-carnitine [mitochondria]
   Genes: CPT2

398. (No2)
   0.0057438 prot_P23786 [extracellular] + pmet_HMR_2692 [mitochondria] => (8Z,11Z)-eicosadienoylcarnitine [mitochondria] + CoA [mitochondria]
   Genes: CPT2

399. (reversible) (No2)
   0.0057438 prot_P23786 [extracellular] + pmet_HMR_2689_REV [mitochondria] => 9-eicosenoyl-CoA [mitochondria] + L-carnitine [mitochondria]
   Genes: CPT2

400. (No2)
   0.0057438 prot_P23786 [extracellular] + pmet_HMR_2689 [mitochondria] => CoA [mitochondria] + eicosenoylcarnitine(11) [mitochondria]
   Genes: CPT2

401. (reversible) (No2)
   0.0057438 prot_P23786 [extracellular] + pmet_HMR_2686_REV [mitochondria] => (11Z)-eicosenoyl-CoA [mitochondria] + L-carnitine [mitochondria]
   Genes: CPT2

402. (No2)
   0.0057438 prot_P23786 [extracellular] + pmet_HMR_2686 [mitochondria] => CoA [mitochondria] + eicosenoylcarnitine(9) [mitochondria]
   Genes: CPT2

403. (reversible) (No2)
   0.0057438 prot_P23786 [extracellular] + pmet_HMR_2683_REV [mitochondria] => (13Z)-eicosenoyl-CoA [mitochondria] + L-carnitine [mitochondria]
   Genes: CPT2

404. (No2)
   0.0057438 prot_P23786 [extracellular] + pmet_HMR_2683 [mitochondria] => CoA [mitochondria] + eicosenoylcarnitine(7) [mitochondria]
   Genes: CPT2

405. (reversible) (No2)
   0.0057438 prot_P23786 [extracellular] + pmet_HMR_2674_REV [mitochondria] => (6Z,9Z)-octadecadienoyl-CoA [mitochondria] + L-carnitine [mitochondria]
   Genes: CPT2

406. (No2)
   0.0057438 prot_P23786 [extracellular] + pmet_HMR_2674 [mitochondria] => (6Z,9Z)-octadecadienoylcarnitine [mitochondria] + CoA [mitochondria]
   Genes: CPT2

407. (reversible) (No2)
   0.0057438 prot_P23786 [extracellular] + pmet_HMR_2671_REV [mitochondria] => (7Z)-octadecenoyl-CoA [mitochondria] + L-carnitine [mitochondria]
   Genes: CPT2

408. (No2)
   0.0057438 prot_P23786 [extracellular] + pmet_HMR_2671 [mitochondria] => CoA [mitochondria] + octadecenoylcarnitine(11) [mitochondria]
   Genes: CPT2

409. (reversible) (No2)
   0.0057438 prot_P23786 [extracellular] + pmet_HMR_2668_REV [mitochondria] => (9E)-octadecenoyl-CoA [mitochondria] + L-carnitine [mitochondria]
   Genes: CPT2

410. (No2)
   0.0057438 prot_P23786 [extracellular] + pmet_HMR_2668 [mitochondria] => (9E)-octadecenoylcarnitine [mitochondria] + CoA [mitochondria]
   Genes: CPT2

411. (reversible) (No2)
   0.0057438 prot_P23786 [extracellular] + pmet_HMR_2659_REV [mitochondria] => (13Z)-octadecenoyl-CoA [mitochondria] + L-carnitine [mitochondria]
   Genes: CPT2

412. (No2)
   0.0057438 prot_P23786 [extracellular] + pmet_HMR_2659 [mitochondria] => CoA [mitochondria] + octadecenoylcarnitine(5) [mitochondria]
   Genes: CPT2

413. (reversible) (No2)
   0.0057438 prot_P23786 [extracellular] + pmet_HMR_2653_REV [mitochondria] => 9-heptadecenoyl-CoA [mitochondria] + L-carnitine [mitochondria]
   Genes: CPT2

414. (No2)
   0.0057438 prot_P23786 [extracellular] + pmet_HMR_2653 [mitochondria] => CoA [mitochondria] + heptadecenoylcarnitine(8) [mitochondria]
   Genes: CPT2

415. (reversible) (No2)
   0.0057438 prot_P23786 [extracellular] + pmet_HMR_2622_REV [mitochondria] => 5-tetradecenoyl-CoA [mitochondria] + L-carnitine [mitochondria]
   Genes: CPT2

416. (No2)
   0.0057438 prot_P23786 [extracellular] + pmet_HMR_2622 [mitochondria] => CoA [mitochondria] + tetradecenoylcarnitine(9) [mitochondria]
   Genes: CPT2

417. (reversible) (No2)
   0.0057438 prot_P23786 [extracellular] + pmet_HMR_2618_REV [mitochondria] => (7Z)-tetradecenoyl-CoA [mitochondria] + L-carnitine [mitochondria]
   Genes: CPT2

418. (No2)
   0.0057438 prot_P23786 [extracellular] + pmet_HMR_2618 [mitochondria] => CoA [mitochondria] + tetradecenoylcarnitine(7) [mitochondria]
   Genes: CPT2

419. (reversible) (No2)
   0.0057438 prot_P23786 [extracellular] + pmet_HMR_2613_REV [mitochondria] => (9E)-tetradecenoyl-CoA [mitochondria] + L-carnitine [mitochondria]
   Genes: CPT2

420. (No2)
   0.0057438 prot_P23786 [extracellular] + pmet_HMR_2613 [mitochondria] => CoA [mitochondria] + tetradecenoylcarnitine(5) [mitochondria]
   Genes: CPT2

421. (arm)
   CoA + linoleic-carnitine => pmet_HMR_2745  (mitochondria)
   Genes: CRAT or CPT2

422. (No1)
   7.215e-06 prot_P43155 [extracellular] + pmet_HMR_2745 [mitochondria] => L-carnitine [mitochondria] + linoleoyl-CoA [mitochondria]
   Genes: CRAT

423. (No2)
   0.0057438 prot_P23786 [extracellular] + pmet_HMR_2745 [mitochondria] => L-carnitine [mitochondria] + linoleoyl-CoA [mitochondria]
   Genes: CPT2

424. (reversible) (No2)
   0.0057438 prot_P23786 [extracellular] + pmet_HMR_2650_REV [mitochondria] => (10Z)-heptadecenoyl-CoA [mitochondria] + L-carnitine [mitochondria]
   Genes: CPT2

425. (No2)
   0.0057438 prot_P23786 [extracellular] + pmet_HMR_2646 [mitochondria] => heptadecanoyl-CoA [mitochondria] + L-carnitine [mitochondria]
   Genes: CPT2

426. (reversible) (No2)
   0.0057438 prot_P23786 [extracellular] + pmet_HMR_2635_REV [mitochondria] => 7-hexadecenoyl-CoA [mitochondria] + L-carnitine [mitochondria]
   Genes: CPT2

427. (No2)
   0.0057438 prot_P23786 [extracellular] + pmet_HMR_2604 [mitochondria] => lauroyl-CoA [mitochondria] + L-carnitine [mitochondria]
   Genes: CPT2

Subsystem: Carnitine shuttle (mitochondrial)